A KEGG organism pathway
Organism: Chlamydia trachomatis E/SotonE4 (Prokaryotes > Bacteria > Chlamydiota > Chlamydia)
Derived from the reference map by orthology, which does not show that the pathway is active here.

[Reaction sequence 1]
(1) Pyruvate + Thiamin diphosphate => 2-(alpha-Hydroxyethyl)thiamine diphosphate. Pyruvate + Thiamin diphosphate <=> 2-(alpha-Hydroxyethyl)thiamine diphosphate + CO2 (R00014, EC 1.2.4.1). Catalysed by pyruvate dehydrogenase E1 component subunit alpha: SOTONE4_00253; pyruvate dehydrogenase E1 component subunit beta: SOTONE4_00254.
(2) 2-(alpha-Hydroxyethyl)thiamine diphosphate + Enzyme N6-(lipoyl)lysine <=> [Dihydrolipoyllysine-residue acetyltransferase] S-acetyldihydrolipoyllysine + Thiamin diphosphate (R03270, EC 1.2.4.1). Catalysed by pyruvate dehydrogenase E1 component subunit alpha: SOTONE4_00253; pyruvate dehydrogenase E1 component subunit beta: SOTONE4_00254.
(3) [Dihydrolipoyllysine-residue acetyltransferase] S-acetyldihydrolipoyllysine <=> Acetyl-CoA + Enzyme N6-(dihydrolipoyl)lysine. Acetyl-CoA + Enzyme N6-(dihydrolipoyl)lysine <=> CoA + [Dihydrolipoyllysine-residue acetyltransferase] S-acetyldihydrolipoyllysine (R02569, EC 2.3.1.12). Catalysed by pyruvate dehydrogenase E2 component (dihydrolipoyllysine-residue acetyltransferase): SOTONE4_00255.
* Alternative to steps 1-3: Pyruvate => Acetyl-CoA. Pyruvate + CoA + NAD+ <=> Acetyl-CoA + CO2 + NADH + H+ (R00209, EC 1.2.1.104). Catalysed by pyruvate dehydrogenase E1 component subunit alpha: SOTONE4_00253; pyruvate dehydrogenase E1 component subunit beta: SOTONE4_00254; dihydrolipoyl dehydrogenase: SOTONE4_00589; pyruvate dehydrogenase E2 component (dihydrolipoyllysine-residue acetyltransferase): SOTONE4_00255.
(4) Enzyme N6-(dihydrolipoyl)lysine <=> Enzyme N6-(lipoyl)lysine. Enzyme N6-(dihydrolipoyl)lysine + NAD+ <=> Enzyme N6-(lipoyl)lysine + NADH + H+ (R07618, EC 1.8.1.4). Catalysed by dihydrolipoyl dehydrogenase: SOTONE4_00589.

[Further reactions]
* Oxaloacetate <=> (S)-Malate. (S)-Malate + NAD+ <=> Oxaloacetate + NADH + H+ (R00342, EC 1.1.1.37). Catalysed by malate dehydrogenase: SOTONE4_00395.
* Phosphoenolpyruvate => Pyruvate. ATP + Pyruvate <=> ADP + Phosphoenolpyruvate (R00200, EC 2.7.1.40). Catalysed by pyruvate kinase: SOTONE4_00347.
* Acetyl-CoA => Malonyl-CoA. ATP + Acetyl-CoA + HCO3- <=> ADP + Orthophosphate + Malonyl-CoA (R00742, EC 6.4.1.2). Catalysed by acetyl-CoA carboxylase, biotin carboxylase subunit: SOTONE4_00126; acetyl-CoA carboxylase carboxyl transferase subunit alpha: SOTONE4_00273; acetyl-CoA carboxylase carboxyl transferase subunit beta: SOTONE4_00301; acetyl-CoA carboxylase biotin carboxyl carrier protein: SOTONE4_00125.
* Phosphoenolpyruvate => Pyruvate. Nucleoside triphosphate + Pyruvate <=> NDP + Phosphoenolpyruvate (R02320, EC 2.7.1.40). Catalysed by pyruvate kinase: SOTONE4_00347.
* Oxaloacetate <=> Phosphoenolpyruvate. GTP + Oxaloacetate <=> GDP + Phosphoenolpyruvate + CO2 (R00431, EC 4.1.1.32). Catalysed by phosphoenolpyruvate carboxykinase (GTP): SOTONE4_00754.
* Oxaloacetate <=> Phosphoenolpyruvate. ITP + Oxaloacetate <=> IDP + Phosphoenolpyruvate + CO2 (R00726, EC 4.1.1.32). Catalysed by phosphoenolpyruvate carboxykinase (GTP): SOTONE4_00754.
* (S)-Malate <=> Fumarate. (S)-Malate <=> Fumarate + H2O (R01082, EC 4.2.1.2). Catalysed by fumarate hydratase, class II: SOTONE4_00914.

This pathway is Pyruvate metabolism - Chlamydia trachomatis E/SotonE4.
KEGG pathway ctre00620
Class: Metabolism > Carbohydrate metabolism

[Modules complete in this genome]
* Pyruvate oxidation, pyruvate => acetyl-CoA (M00307)
